AGORA2 Lactobacillus acidipiscis DSM 15836: Vitamin B6 metabolism
Organism: Lactobacillus acidipiscis DSM 15836
5 reactions and 2 genes.
Reactions are grouped by the subsystem they have in other AGORA2 strains.

- D-Erythrose 4-phosphate + H2O + NAD+ ⇌ 4-Phospho-D-erythronate + 2 H+ + NADH in the cytoplasm. Erythrose 4-phosphate dehydrogenase (EC 1.2.1.72), encoded by FC65_RS05870. MetaNetX MNXR1822.
- Glyceraldehyde 3-phosphate + L-glutamine + D-ribulose 5-phosphate(2-) → L-glutamate + 3 H2O + H+ + phosphate + Pyridoxal 5-phosphate in the cytoplasm. Pyridoxine biosynthesis glutamine amidotransferase (EC 2.4.2.-), no gene assigned. MetaNetX MNXR79873.
- ATP + Pyridoxamine → ADP + H+ + Pyridoxamine 5-phosphate in the cytoplasm. Pyridoxamine Kinase (EC 2.7.1.35), encoded by FC65_RS03875. Rhea 25107; KEGG R02493; MetaNetX MNXR103357.
- ATP + Pyridoxal → ADP + H+ + Pyridoxal 5-phosphate in the cytoplasm. Pyridoxal Kinase (EC 2.7.1.35), encoded by FC65_RS03875. Rhea 10227; KEGG R00174; MetaNetX MNXR103361.
- ATP + Pyridoxine → ADP + H+ + Pyridoxine 5-phosphate in the cytoplasm. Pyridoxine Kinase (EC 2.7.1.35), encoded by FC65_RS03875. Rhea 25111; KEGG R01909; MetaNetX MNXR103362.